Model Exported from COBRA Toolbox (sybirg/S12_gem): Reactions with no subsystem (part 1 of 2)
Organism: an organism or community that the file does not name
339 reactions and 357 genes.

1. L-cystein oxidase (3-oxo-L-alanine-forming) (RXN-16226)
   oxygen + -Cys- + 2 Thiols -> Disulfides + hydrogen sulfide + L-3-oxoalanine residue + H2O  (unknownCompartment1)
   Genes: RPPX_RS21535

2. O-succinyl-L-homoserine sulfhydrylase (RXN-9384)
   hydrogen sulfide + O-succinyl-L-homoserine <-> L-homocysteine + H+ + succinate  (unknownCompartment1)
   Genes: RPPX_RS17245

3. succinatemdashcitramalate CoA-transferase (2.8.3.7-RXN)
   (S)-citramalate + succinyl-CoA <-> (3S)-citramalyl-CoA + succinate  (unknownCompartment1)
   Genes: RPPX_RS15085

4. thiosulfate sulfurtransferase (RXN0-6385)
   Red-Thioredoxin + thiosulfate <-> hydrogen sulfide + Ox-Thioredoxin + H+ + sulfite  (unknownCompartment1)
   Genes: RPPX_RS07275

5. sulfide-sulfite quinone oxidoreductase (RXN-18002)
   ETR-Quinones + hydrogen sulfide + H+ + sulfite <-> ETR-Quinols + thiosulfate  (unknownCompartment1)
   Genes: RPPX_RS09115

6. periplasmic protein-L-methionine-(R)-S-oxide reductase (RXN-17663)
   ETR-Quinols + (2S)-2-amino-4-[(R)-methylsulfinyl]butanoic acid residue -> ETR-Quinones + Protein-L-methionine + H2O  (unknownCompartment1)
   Genes: RPPX_RS13635 or RPPX_RS13640

7. glycolate dehydrogenase (RXN0-7229)
   ETR-Quinones + glycolate -> ETR-Quinols + glyoxylate  (unknownCompartment1)
   Genes: RPPX_RS25405 or RPPX_RS25410 or RPPX_RS25415

8. periplasmic protein-L-methionine-(S)-S-oxide reductase (RXN-17652)
   ETR-Quinols + (2S)-2-amino-4-[(S)-methylsulfinyl]butanoic acid residue -> ETR-Quinones + Protein-L-methionine + H2O  (unknownCompartment1)
   Genes: RPPX_RS13635 or RPPX_RS13640

9. (S)-2-hydroxybutanoate dehydrogenase (RXN0-7227)
   (S)-2-hydroxybutanoate + ETR-Quinones -> 2-oxobutanoate + ETR-Quinols  (unknownCompartment1)
   Genes: RPPX_RS13315

10. NADPH dehydrogenase (quinone) (RXN0-271)
   ETR-Quinones + NADPH + H+ -> ETR-Quinols + NADP+  (unknownCompartment1)
   Genes: RPPX_RS13745

11. D-amino acid dehydrogenase;D-amino-acid:quinone oxidoreductase (deaminating) (RXN-11193)
   D-Amino-Acids + ETR-Quinones + H2O -> 2-Oxo-carboxylates + ammonium + ETR-Quinols  (unknownCompartment1)
   Genes: RPPX_RS01690 or RPPX_RS10140

12. quinone oxidoreductase;quinone reductase;NAD(P)H:quinone oxidoreductase;NAD(P)H dehydrogenase (quinone) (NQOR-RXN)
   ETR-Quinones + NADH-P-OR-NOP + H+ -> ETR-Quinols + NAD(P)+  (unknownCompartment1)
   Genes: RPPX_RS25280

13. glucose dehydrogenase;glucose 1-dehydrogenase (GLUCOSE-1-DEHYDROGENASE-RXN)
   D-Glucose + NAD(P)+ <-> D-glucono-1,5-lactone + NADH-P-OR-NOP + H+  (unknownCompartment1)
   Genes: RPPX_RS17340

14. Dihydropteridine reductase;dihydropteridine reductase (1.5.1.34-RXN)
   Dihydropteridine + NADH-P-OR-NOP + H+ -> Tetrahydropteridine + NAD(P)+  (unknownCompartment1)
   Genes: RPPX_RS05105 or RPPX_RS19370

15. aurachin C monooxygenase/isomerase (RXN-17335)
   aurachin C + NADH-P-OR-NOP + oxygen + H+ -> 4-hydroxy-2-methyl-3-oxo-4-farnesyl-3,4-dihydroquinoline-1-oxide + NAD(P)+ + H2O  (unknownCompartment1)
   Genes: RPPX_RS22485

16. nitric oxide dioxygenase (R621-RXN)
   NADH-P-OR-NOP + 2 nitric oxide + 2 oxygen -> NAD(P)+ + 2 nitrate + H+  (unknownCompartment1)
   Genes: RPPX_RS05105

17. protein-methionine-S-oxide reductase (1.8.4.12-RXN)
   Ox-Thioredoxin + Protein-L-methionine + H2O <-> (2S)-2-amino-4-[(R)-methylsulfinyl]butanoic acid residue + Red-Thioredoxin  (unknownCompartment1)
   Genes: RPPX_RS16815

18. protein-methionine-S-oxide reductase (RXN-8668)
   (2S)-2-amino-4-[(S)-methylsulfinyl]butanoic acid residue + Red-Thioredoxin -> Ox-Thioredoxin + Protein-L-methionine + H2O  (unknownCompartment1)
   Genes: RPPX_RS07590

19. peroxiredoxin;lipid hydroperoxide peroxidase;thiol peroxidase (RXN0-5468)
   Alkyl-Hydro-Peroxides + Red-Thioredoxin -> Alcohols + Ox-Thioredoxin + H2O  (unknownCompartment1)
   Genes: RPPX_RS03005 or RPPX_RS08930 or RPPX_RS20440
   Evidence: PMID 12033427

20. methionine-S-sulfoxide reductase;methionine sulfoxide reductase (1.8.4.13-RXN)
   L-methionine-(S)-S-oxide + Red-Thioredoxin -> L-methionine + Ox-Thioredoxin + H2O  (unknownCompartment1)
   Genes: RPPX_RS07590

21. L-amino acid N-acyltransferase (RXN0-6948)
   acetyl-CoA + L-methionine -> CoA + N-acetyl-L-methionine + H+  (unknownCompartment1)
   Genes: RPPX_RS12490

22. thioredoxin peroxidase (RXN0-267)
   hydrogen peroxide + Red-Thioredoxin -> Ox-Thioredoxin + 2 H2O  (unknownCompartment1)
   Genes: RPPX_RS05265

23. methionine sulfoxide reductase;methionine-(R)-sulfoxide reductase (1.8.4.14-RXN)
   L-methionine-(R)-S-oxide + Red-Thioredoxin -> L-methionine + Ox-Thioredoxin + H2O  (unknownCompartment1)
   Genes: RPPX_RS16815 or RPPX_RS16835

24. glyoxylate reductase;glyoxylate reductase (NADP+) (GLYOXYLATE-REDUCTASE-NADP+-RXN)
   glyoxylate + NADPH + H+ -> glycolate + NADP+  (unknownCompartment1)
   Genes: RPPX_RS14040 or RPPX_RS15975 or RPPX_RS21420

25. 3',5'-nucleoside bisphosphate phosphatase (RXN-16009)
   Nucleoside-3-5-bisphosphate + H2O -> Nucleoside-Monophosphates + phosphate  (unknownCompartment1)
   Genes: RPPX_RS02395

26. L-allo-threonine dehydrogenase (RXN-16000)
   L-allo-threonine + NADP+ -> L-2-amino-3-oxobutanoate + NADPH + H+  (unknownCompartment1)
   Genes: RPPX_RS06785

27. sodium dodecyl sulfatase (RXN-15761)
   dodecyl sulfate + H2O -> 1-dodecanol + H+ + sulfate  (unknownCompartment1)
   Genes: RPPX_RS17575

28. tRNA cmo5U34 methyltransferase (RXN0-7167)
   5-oxyacetylU34-tRNA + S-Adenosyl-L-methionine -> 5-methoxycarbonylmethoxyU34-tRNA + S-adenosyl-L-homocysteine  (unknownCompartment1)
   Genes: RPPX_RS06315

29. tRNA (5-methoxycarbonylmethoxyuridine)-ribose methyltransferase (RXN0-7168)
   5-methoxycarbonylmethoxyU34-tRNA + S-Adenosyl-L-methionine -> S-adenosyl-L-homocysteine + H+ + a 5-(methoxycarbonylmethoxy)-2'-O-methyluridine34 in tRNA  (unknownCompartment1)
   Genes: RPPX_RS11265

30. D-ribulose 5-phosphate 1-dehydrogenase (RXN0-7141)
   NADH + H+ + D-ribulose 5-phosphate -> 1-deoxy-D-xylulose 5-phosphate + NAD+ + H2O  (unknownCompartment1)
   Genes: RPPX_RS14285 or RPPX_RS21450
   Evidence: PMID 25326299

31. isobutyraldehyde reductase (RXN0-7119)
   isobutanal + NADPH + H+ -> isobutanol + NADP+  (unknownCompartment1)
   Genes: RPPX_RS14095 or RPPX_RS19340 or RPPX_RS24290

32. tRNA threonylcarbamoyladenosine dehydratase (RXN0-7115)
   ATP + N6-L-threonylcarbamoyladenine37-tRNAs -> ADP + Cyclic-N6-threonylcarbamoyl-A37-tRNAs + H+ + phosphate  (unknownCompartment1)
   Genes: RPPX_RS15350

33. tRNA m6t6A37 methyltransferase (RXN0-7114)
   N6-L-threonylcarbamoyladenine37-tRNAs + S-Adenosyl-L-methionine -> S-adenosyl-L-homocysteine + N6-met-threonylcarbamoyl-A37-tRNAs + H+  (unknownCompartment1)
   Genes: RPPX_RS03215

34. phenylacetyl-CoA thioesterase (RXN0-7104)
   phenylacetyl-CoA + H2O -> CoA + phenylacetate + H+  (unknownCompartment1)
   Genes: RPPX_RS22175

35. m7GTP pyrophosphatase (RXN0-7079)
   m7GTP + H2O -> N7-methylguanosine 5'-phosphate + diphosphate + H+  (unknownCompartment1)
   Genes: RPPX_RS17015

36. glyoxalase;glyoxalase III (GLYOXIII-RXN)
   methylglyoxal + H2O -> (R)-lactate + H+  (unknownCompartment1)
   Genes: RPPX_RS24280

37. S-glutathionyl-hydroquinone reductase (RXN0-7010)
   6-(glutathion-S-yl)-2-methylhydroquinone + glutathione -> toluquinol + glutathione disulfide  (unknownCompartment1)
   Genes: RPPX_RS00320

38. 23S rRNA m6A2030 methyltransferase (RXN0-6998)
   16S -rRNA adenine + S-Adenosyl-L-methionine -> 23S-rRNA-N6-m-adenine1618 + S-adenosyl-L-homocysteine + H+  (unknownCompartment1)
   Genes: RPPX_RS11800

39. 23S rRNA m7G2069 methyltransferase (RXN0-6950)
   23S-rRNA-guanine-2069 + S-Adenosyl-L-methionine -> 23S-rRNA-N7-methylguanine-2069 + S-adenosyl-L-homocysteine  (unknownCompartment1)
   Genes: RPPX_RS17820

40. ferric chelate reductase (RXN0-6941)
   2 N-(2,3-dihydroxybenzoyl)-L-serine trimer ferric complex + NADPH + 11 H+ -> 2 N-(2,3-dihydroxybenzoyl)-L-serine trimer + 2 Fe2+ + NADP+  (unknownCompartment1)
   Genes: RPPX_RS03845

41. ferroxidase (RXN0-1483)
   4 Fe2+ + oxygen + 4 H+ -> 4 Fe3+ + 2 H2O  (unknownCompartment1)
   Genes: RPPX_RS03715 or RPPX_RS06815

42. glycerol-2-phosphate phosphatase;glycerol-2-phosphatase (GLYCEROL-2-PHOSPHATASE-RXN)
   glycerol 2-phosphate + H2O -> glycerol + phosphate  (unknownCompartment1)
   Genes: RPPX_RS04920

43. phosphatidylglycerol synthase (RXN0-7272)
   glycerol + L-1-PHOSPHATIDYL-ETHANOLAMINE -> ethanolamine + L-1-PHOSPHATIDYL-GLYCEROL  (unknownCompartment1)
   Genes: RPPX_RS22265

44. lipid kinase (RXN0-5223)
   ATP + L-1-PHOSPHATIDYL-GLYCEROL -> ADP + 1-(3-sn-phosphatidyl)-sn-glycerol 3-phosphate + H+  (unknownCompartment1)
   Genes: RPPX_RS17960

45. 16S rRNA m2G1516 methyltransferase (RXN0-6731)
   16S-rRNA-guanine1516 + S-Adenosyl-L-methionine -> 16S-rRNA-N2methylguanine1516 + S-adenosyl-L-homocysteine + H+  (unknownCompartment1)
   Genes: RPPX_RS15285

46. (S)-NADHX dehydratase (RXN0-6727)
   ADP + (S)-NADHX -> AMP + NADH + H+ + phosphate  (unknownCompartment1)
   Genes: RPPX_RS12010
   Evidence: PMID 21994945

47. FMN dependent NADH:quinone reductase, (RXN0-6722)
   NADH + H+ + 2 Quinones -> NAD+ + 2 Semiquinones  (unknownCompartment1)
   Genes: RPPX_RS02570 or RPPX_RS23885

48. 3-phosphohydroxypyruvate phosphatase (RXN0-6562)
   3-phosphooxypyruvate + H2O -> hydroxypyruvate + phosphate  (unknownCompartment1)
   Genes: RPPX_RS14975

49. hydroxypyruvate isomerase (RXN0-305)
   hydroxypyruvate <-> tartronate semialdehyde  (unknownCompartment1)
   Genes: RPPX_RS01600

50. hydroxypyruvate reductase (RXN0-300)
   NADPH + hydroxypyruvate + H+ -> (R)-glycerate + NADP+  (unknownCompartment1)
   Genes: RPPX_RS14040 or RPPX_RS21420

51. ferric chelate reductase (RXN0-6555)
   2 Cytochromes-CL-Red + NADPH + H+ -> 2 Fe2+ + NADP+ + 2 Siderophore  (unknownCompartment1)
   Genes: RPPX_RS03845

52. bromoacetate dehalogenase (RXN0-6549)
   bromoacetate + glutathione -> bromide + S-(acet-2-yl)-glutathione + H+  (unknownCompartment1)
   Genes: RPPX_RS16935 or RPPX_RS19900

53. inosine triphosphate pyrophosphatase (RXN0-6382)
   ITP + H2O -> IMP + diphosphate + H+  (unknownCompartment1)
   Genes: RPPX_RS11005

54. inosinate nucleosidase (INOSINATE-NUCLEOSIDASE-RXN)
   IMP + H2O -> ribose-5-phosphate + hypoxanthine  (unknownCompartment1)
   Genes: RPPX_RS25160

55. 2-hydroxyethyldisulfide reductase (RXN0-6256)
   2-hydroxyethyldisulfide + 2 glutathione -> 2 2-mercaptoethanol + glutathione disulfide  (unknownCompartment1)
   Genes: RPPX_RS00660 or RPPX_RS23540

56. D-glucose 6-phosphate 1-epimerase (GLUCOSE-6-PHOSPHATE-1-EPIMERASE-RXN)
   alpha-D-glucose 6-phosphate <-> beta-D-glucose 6-phosphate  (unknownCompartment1)
   Genes: RPPX_RS09845

57. GTPase;GTP triphosphatase;GTP phosphatase;GTP phosphohydrolase;GTPase, ribosome-stimulated (RXN0-5462)
   GTP + H2O -> GDP + H+ + phosphate  (unknownCompartment1)
   Genes: RPPX_RS04825 or RPPX_RS06750 or RPPX_RS06965 or RPPX_RS07030 or RPPX_RS09710 or RPPX_RS11300 or RPPX_RS11990 or RPPX_RS12040 or RPPX_RS13855 or RPPX_RS14880 or RPPX_RS14895 or RPPX_RS20840

58. FMN dependent NADH-azoreductase (RXN0-5375)
   methyl red + 2 NADH + 2 H+ -> anthranilate + N,N-dimethyl-1,4-phenylenediamine + 2 NAD+  (unknownCompartment1)
   Genes: RPPX_RS02570 or RPPX_RS23885

59. L-2-hydroxyglutarate oxidase (RXN0-5364)
   (S)-2-hydroxyglutarate + oxygen -> 2-oxoglutarate + hydrogen peroxide  (unknownCompartment1)
   Genes: RPPX_RS23650

60. 1-ethyladenine demethylase (RXN0-986)
   2-oxoglutarate + oxygen + an N1-ethyladenine in DNA -> acetaldehyde + CO2 + DNA with A-GO mismatch + succinate  (unknownCompartment1)
   Genes: RPPX_RS21350

61. 1-methyl-dATP demethylase (RXN0-7280)
   2-oxoglutarate + 1-methyl-dATP + oxygen -> CO2 + dATP + formaldehyde + succinate  (unknownCompartment1)
   Genes: RPPX_RS21350

62. 1,N6-ethenoadenine repair (RXN0-7275)
   1,N6-ethenoadenine in DNA + 2-oxoglutarate + oxygen + H2O -> CO2 + glyoxal + DNA with A-GO mismatch + succinate  (unknownCompartment1)
   Genes: RPPX_RS21350

63. glyoxalase III (RXN0-7173)
   glyoxal + H2O -> glycolate + H+  (unknownCompartment1)
   Genes: RPPX_RS10385

64. protein-arginine oxygenase (RXN0-7090)
   2-oxoglutarate + 50S-Ribosomal-subunit-protein-L16-Arg + oxygen -> (3R)-3-hydroxy-L-arginine residue + CO2 + succinate  (unknownCompartment1)
   Genes: RPPX_RS00415

65. aromatic-amino-acid transaminase (2.6.1.57-RXN)
   2-oxoglutarate + Aromatic-Amino-Acids <-> Aromatic-Oxoacids + L-glutamate  (unknownCompartment1)
   Genes: RPPX_RS17110

66. ribosomal protein S6 modification (RXN0-6726)
   ATP + L-glutamate + a [protein] C-terminal L-glutamate -> ADP + CPD0-2471 + H+ + phosphate  (unknownCompartment1)
   Genes: RPPX_RS08110

67. glutamyl-Q tRNA(Asp) synthetase (RXN0-5422)
   ATP + L-glutamate + a queuosine34 in tRNA -> AMP + diphosphate + 2 H+ + a tRNA containing glutamylated queuosine  (unknownCompartment1)
   Genes: RPPX_RS13545

68. 1-methyl-dAMP demethylase (RXN-18739)
   2-oxoglutarate + 1-methyl-dAMP + oxygen -> CO2 + dAMP + formaldehyde + succinate  (unknownCompartment1)
   Genes: RPPX_RS21350

69. N3-methylcytosine demethylase (RXN-18738)
   2-oxoglutarate + oxygen + an N3-methylcytosine in DNA -> CO2 + Cytidine-In-Single-Stranded-DNAs + formaldehyde + H+ + succinate  (unknownCompartment1)
   Genes: RPPX_RS21350

70. N1-methyladenine demethylase (RXN-18737)
   2-oxoglutarate + oxygen + an N1-methyladenine in DNA -> CO2 + DNA with A-GO mismatch + formaldehyde + succinate  (unknownCompartment1)
   Genes: RPPX_RS21350

71. ornithine lipid ester-linked acyl 2-hydroxylase (RXN-18677)
   2-oxoglutarate + ORNITHINE-LIPIDS + oxygen -> 2-OH-Ornithine-Lipids + CO2 + succinate  (unknownCompartment1)
   Genes: RPPX_RS02730

72. 2-oxoglutarate reductase ((S)-2-hydroxyglutarate-forming) (RXN-16701)
   (S)-2-hydroxyglutarate + NAD+ <-> 2-oxoglutarate + NADH + H+  (unknownCompartment1)
   Genes: RPPX_RS10725

73. diguanylate cyclase (RXN0-5359)
   2 GTP -> cyclic di-3',5'-guanylate + 2 diphosphate  (unknownCompartment1)
   Genes: RPPX_RS00085 or RPPX_RS02195 or RPPX_RS03385 or RPPX_RS05170 or RPPX_RS06390 or RPPX_RS07970 or RPPX_RS08270 or RPPX_RS08725 or RPPX_RS13690 or RPPX_RS14775 or RPPX_RS17825 or RPPX_RS19250 or RPPX_RS21555 or RPPX_RS23280

74. c-di-GMP phosphodiesterase;cyclic di-GMP phosphodiesterase (RXN0-4181)
   cyclic di-3',5'-guanylate + H2O -> 5'-phosphoguanylyl(3'rarr5')guanosine + H+  (unknownCompartment1)
   Genes: RPPX_RS03390 or RPPX_RS03435 or RPPX_RS04545 or RPPX_RS05835 or RPPX_RS07335 or RPPX_RS07585 or RPPX_RS08260 or RPPX_RS08715 or RPPX_RS10175 or RPPX_RS11725 or RPPX_RS16255 or RPPX_RS17160 or RPPX_RS17305 or RPPX_RS18645 or RPPX_RS20025 or RPPX_RS20465 or RPPX_RS21175 or RPPX_RS22560 or RPPX_RS25210

75. allothreonine acetaldehyde-lyase (glycine-forming) (RXN0-5234)
   ALLO-THR -> acetaldehyde + glycine  (unknownCompartment1)
   Genes: RPPX_RS05840 or RPPX_RS07670

76. alanyl aminopeptidase (RXN0-5195)
   General-Protein-Substrates + H2O -> 2 H+ + 2 C-terminal proteinogenic amino-acid residue  (unknownCompartment1)
   Genes: RPPX_RS17435

77. murein hydrolase (RXN0-5190)
   Peptidoglycan-dimer -> GlcNAc-1-6-anhydro-MurNAc-pentapeptide + NAcMur-Peptide-NAcGlc-Undecaprenols  (unknownCompartment1)
   Genes: RPPX_RS00860 or RPPX_RS03945 or RPPX_RS11665 or RPPX_RS12710 or RPPX_RS12745 or RPPX_RS17990

78. 3 methyl-adenine DNA glycosylase (RXN0-5189)
   DNA-3-methyladenines + H2O -> 3-methyladenine + DNA with removed adenine mismatch leaving an AP site  (unknownCompartment1)
   Genes: RPPX_RS09070

79. FMN phosphatase (RXN0-5187)
   FMN + H2O -> phosphate + riboflavin  (unknownCompartment1)
   Genes: RPPX_RS10330

80. 4-nitrobenzaldehyde reductase (RXN0-5141)
   4-nitrobenzaldehyde + NADPH + H+ -> 4-nitrobenzyl alcohol + NADP+  (unknownCompartment1)
   Genes: RPPX_RS19050 or RPPX_RS25205

81. dTTP pyrophosphatase;dTTP pyrophosphohydrolase (RXN0-5107)
   dTTP + H2O -> diphosphate + H+ + dTMP  (unknownCompartment1)
   Genes: RPPX_RS04435

82. hydroxyphenylacetyl-CoA thioesterase (RXN0-5065)
   3,4-dihydroxyphenylacetyl-CoA + H2O -> CoA + 3,4-dihydroxyphenylacetate + H+  (unknownCompartment1)
   Genes: RPPX_RS22175

83. ADP-heptose:Kdo2-lipid IVA-heptosyltransferase (RXN0-5057)
   ADP-L-glycero-beta-D-manno-heptose + alpha-Kdo-(2->4)-alpha-Kdo-(2->6)-lipid IVA -> ADP + heptosyl-Kdo2-lipid IVA + H+  (unknownCompartment1)
   Genes: RPPX_RS07560

84. aminopeptidase (RXN0-5052)
   Aminopeptidase-Substrates + H2O -> Amino-Acids-20 + 2 H+ + C-terminal proteinogenic amino-acid residue  (unknownCompartment1)
   Genes: RPPX_RS06510

85. NADH pyrophosphatase (RXN0-4401)
   NADH + H2O -> AMP + reduced beta-nicotinamide D-ribonucleotide + 2 H+  (unknownCompartment1)
   Genes: RPPX_RS00445

86. purine nucleoside phosphoramidase (RXN0-4121)
   GMP-N-epsilon-(N-alpha-acetyl lysine methyl ester) 5'-phosphoramidate + H2O -> N-alpha-acetyl lysine methyl ester + GMP  (unknownCompartment1)
   Genes: RPPX_RS07130

87. protein-(glutamine-N5) methyltransferase (RXN-14992)
   -Gln- + S-Adenosyl-L-methionine -> S-adenosyl-L-homocysteine + H+ + N(5)-methyl-L-glutamine residue  (unknownCompartment1)
   Genes: RPPX_RS05485

88. peptidoglycan DD-endopeptidase MepM;murein DD-endopeptidase;peptidoglycan DD-endopeptidase MepH;meso-diaminopimelic acid-D-alanyl endopeptidase (RXN0-3461)
   CPD0-1181 + H2O -> CPD0-1182 + CPD0-1183  (unknownCompartment1)
   Genes: RPPX_RS07095 or RPPX_RS11045 or RPPX_RS15790 or RPPX_RS15795 or RPPX_RS25555

89. serine endoprotease (RXN0-3182)
   General-Protein-Substrates + H2O -> 2 H+ + 2 C-terminal proteinogenic amino-acid residue  (unknownCompartment1)
   Genes: RPPX_RS14230

90. cysteine sulfinate desulfinase (RXN0-279)
   3-sulfino-L-alanine + H2O -> L-alanine + H+ + sulfite  (unknownCompartment1)
   Genes: RPPX_RS15360

91. 1-octanal 1-aminotransferase (RXN-18664)
   octan-1-amine + pyruvate <-> 1-octanal + L-alanine  (unknownCompartment1)
   Genes: RPPX_RS24130

92. D-serine ammonia-lyase (DSERDEAM-RXN)
   D-serine -> ammonium + pyruvate  (unknownCompartment1)
   Genes: RPPX_RS24480

93. D-alanine transaminase (RXN0-5240)
   D-alanine + pyridoxal 5'-phosphate <-> pyridoxamine 5'-phosphate + pyruvate  (unknownCompartment1)
   Genes: RPPX_RS05840 or RPPX_RS07670

94. uracil-DNA glycosylase (RXN0-2584)
   2'-deoxyuridine in DNA + H2O -> DNA with removed adenine mismatch leaving an AP site + uracil  (unknownCompartment1)
   Genes: RPPX_RS14790

95. trans-aconitate 2-methyltransferase (RXN0-2441)
   trans-aconitate + S-Adenosyl-L-methionine -> S-adenosyl-L-homocysteine + (E)-3-(methoxycarbonyl)pent-2-enedioate  (unknownCompartment1)
   Genes: RPPX_RS19965

96. tRNA 2-selenouridine synthase (RXN0-2281)
   selenophosphate + a 5-[(methylamino)methyl]-2-thiouridine34 in tRNA -> thiophosphate + Mnm5Se2U-containing-tRNAs  (unknownCompartment1)
   Genes: RPPX_RS05020

97. 3-hydroxy acid dehydrogenase (RXN0-2201)
   NADP+ + L-serine -> 2-aminomalonate semialdehyde + NADPH + H+  (unknownCompartment1)
   Genes: RPPX_RS06785

98. D-galactose 6-phosphate 1-epimerase (RXN-14816)
   alpha-D-galactose 6-phosphate <-> beta-D-galactose 6-phosphate  (unknownCompartment1)
   Genes: RPPX_RS09845

99. D-mannose 6-phosphate 1-epimerase (RXN-14815)
   alpha-D-mannopyranose 6-phosphate <-> beta-D-mannopyranose 6-phosphate  (unknownCompartment1)
   Genes: RPPX_RS09845

100. xanthosine triphosphate pyrophosphatase (RXN0-1603)
   H2O + XTP -> diphosphate + H+ + XMP  (unknownCompartment1)
   Genes: RPPX_RS11005

101. xanthosine-5'-phosphate:ammonia ligase (AMP-forming) (GMP-SYN-NH3-RXN)
   ammonium + ATP + XMP -> AMP + GMP + diphosphate + 2 H+  (unknownCompartment1)
   Genes: RPPX_RS03965

102. deoxyinosine triphosphate pyrophosphatase (RXN0-1602)
   dITP + H2O -> dIMP + diphosphate + H+  (unknownCompartment1)
   Genes: RPPX_RS11005

103. ADP-ribose pyrophosphatase;ADP-ribose pyrophosphohydrolase;ADP-sugar pyrophosphatase (RXN0-1441)
   ADP-D-ribose + H2O -> AMP + ribose-5-phosphate + 2 H+  (unknownCompartment1)
   Genes: RPPX_RS11910

104. protein-glutamine N-methyltransferase (RXN0-1241)
   -Gln- + S-Adenosyl-L-methionine -> S-adenosyl-L-homocysteine + H+ + N(5)-methyl-L-glutamine residue  (unknownCompartment1)
   Genes: RPPX_RS16600

105. 2,4-dienoyl-CoA reductase (DIENOYLCOAREDUCT-RXN)
   NADPH + H+ + trans-Delta2, cis-Delta4-decadienoyl-CoA -> NADP+ + (2E)-dec-2-enoyl-CoA  (unknownCompartment1)
   Genes: RPPX_RS17390

106. n-butyronitrile hydratase (RXN-14726)
   n-butyronitrile + H2O -> butyramide  (unknownCompartment1)
   Genes: RPPX_RS23430 or RPPX_RS23435

107. propionitrile hydratase (RXN-14725)
   propionitrile + H2O -> propionamide  (unknownCompartment1)
   Genes: RPPX_RS23430 or RPPX_RS23435

108. deoxyribodipyrimidine photolyase (DEOXYRIBODIPYRIMIDINE-PHOTOLYASE-RXN)
   DNA-deoxycytidine-thymidine-dimer + hn -> Cytidine-In-Single-Stranded-DNAs + DNA-thymidines  (unknownCompartment1)
   Genes: RPPX_RS05460

109. ATP carbamoyltransferase (RXN-14552)
   ATP + carbamoyl phosphate + H2O -> (O-carbamoyl)adenylate + diphosphate + phosphate  (unknownCompartment1)
   Genes: RPPX_RS11805

110. kanamycin B 6''-carbamoyltransferase (RXN-14553)
   (O-carbamoyl)adenylate + kanamycin B -> AMP + 6''-O-carbamoylkanamycin B + H+  (unknownCompartment1)
   Genes: RPPX_RS11805

111. tobramycin 6''-carbamoyltransferase (RXN-13168)
   tobramycin + (O-carbamoyl)adenylate -> AMP + nebramycin 5' + H+  (unknownCompartment1)
   Genes: RPPX_RS11805

112. kanamycin A 6''-carbamoyltransferase (RXN-13167)
   (O-carbamoyl)adenylate + kanamycin A -> AMP + 6''-O-carbamoylkanamycin A + H+  (unknownCompartment1)
   Genes: RPPX_RS11805

113. D-tartrate dehydratase (D--TARTRATE-DEHYDRATASE-RXN)
   D-tartrate <-> oxaloacetate + H2O  (unknownCompartment1)
   Genes: RPPX_RS04625

114. L-threo-3-hydroxy aspartate dehydratase (4.3.1.16-RXN)
   (3S)-3-hydroxy-L-aspartate <-> ammonium + oxaloacetate  (unknownCompartment1)
   Genes: RPPX_RS22525

115. flavin transferase (RXN-14461)
   FAD + -Thr- -> AMP + Protein-flavinated-threonines  (unknownCompartment1)
   Genes: RPPX_RS18080
   Evidence: PMID 23558683

116. 3-ketoacyl-CoA thiolase;acetyl-CoA C-acyltransferase (RXN-14394)
   CoA + 3-oxo-(5Z)-tetradecenoyl-CoA -> acetyl-CoA + (3Z)-dodec-3-enoyl-CoA  (unknownCompartment1)
   Genes: RPPX_RS06295

117. maltose O-acetyltransferase (MALTACETYLTRAN-RXN)
   acetyl-CoA + Maltose -> CoA + 6-O-acetyl-alpha-D-glucopyranosyl-(1rarr4)-D-glucose  (unknownCompartment1)
   Genes: RPPX_RS10670

118. L-aspartate oxidase (RXN-9772)
   fumarate + L-aspartate -> 2-iminosuccinate + H+ + succinate  (unknownCompartment1)
   Genes: RPPX_RS14855

119. phosphoethanolamine transferase (RXN-14379)
   core oligosaccharide-lipid A (E. coli K-12 core type) + L-1-PHOSPHATIDYL-ETHANOLAMINE + H+ -> lipid A-core-pyrophosphoethanolamine + 1,2-Diacyl-sn-glycerol  (unknownCompartment1)
   Genes: RPPX_RS02845 or RPPX_RS09260

120. celulose phosphoethanolamine transferase (RXN-19630)
   (1,4-beta-D-glucosyl)n + 2 L-1-PHOSPHATIDYL-ETHANOLAMINE <-> 2 1,2-Diacyl-sn-glycerol + pEtN cellulose  (unknownCompartment1)
   Genes: RPPX_RS24820

121. phosphoethanolamine transferase (RXN-14363)
   core oligosaccharide-lipid A (E. coli K-12 core type) + L-1-PHOSPHATIDYL-ETHANOLAMINE + H+ -> lipid A-core-phosphoethanolamine (hep I) + 1,2-Diacyl-sn-glycerol  (unknownCompartment1)
   Genes: RPPX_RS20120

122. 5-methylcytosine deaminase (RXN-14197)
   5-methylcytosine + H+ + H2O -> ammonium + thymine  (unknownCompartment1)
   Genes: RPPX_RS22535

123. cellobiose phosphorylase (CELLOBIOSE-PHOSPHORYLASE-RXN)
   CELB + phosphate <-> alpha-D-glucopyranose 1-phosphate + D-Glucose  (unknownCompartment1)
   Genes: RPPX_RS24750

124. amylomaltase (RXN-14261)
   D-Glucose + maltohexaose <-> maltopentaose + Maltose  (unknownCompartment1)
   Genes: RPPX_RS00530

125. amylomaltase (RXN-14260)
   D-Glucose + maltopentaose <-> Maltose + maltotetraose  (unknownCompartment1)
   Genes: RPPX_RS00530

126. amylomaltase;maltohexaose 4-alpha-glucanotransferase (MALTODEG-RXN)
   maltohexaose + Maltose -> maltoheptaose + D-Glucose  (unknownCompartment1)
   Genes: RPPX_RS00530

127. dGMP 5'-phosphate phosphohydrolase;dGMP phosphatase (RXN-14142)
   dGMP + H2O -> 2'-deoxyguanosine + phosphate  (unknownCompartment1)
   Genes: RPPX_RS15535
   Evidence: PMID 15489502

128. 5-fluorocytosine deaminase (RXN-14129)
   5-fluorocytosine + H+ + H2O -> ammonium + 5-fluorouracil  (unknownCompartment1)
   Genes: RPPX_RS22535

129. adenosine 3' nucleotidase;adenosine 3'-phosphate phosphohydrolase;3'AMP phosphatase (RXN-14126)
   adenosine 3'-monophosphate + H2O -> adenosine + phosphate  (unknownCompartment1)
   Genes: RPPX_RS15535
   Evidence: PMID 15489502

130. cytidine 3' nucleotidase;3'CMP phosphatase;cytidine 3'-phosphate phosphohydrolase (RXN-14090)
   cytidine-3'-monophosphate + H2O -> cytidine + phosphate  (unknownCompartment1)
   Genes: RPPX_RS15535
   Evidence: PMID 15489502

131. monoamine oxidase (RXN-9598)
   Monoamines + oxygen + H+ + H2O -> Aldehydes + hydrogen peroxide + Primary-Amines  (unknownCompartment1)
   Genes: RPPX_RS04965

132. aldehyde dehydrogenase (CARBOXYLATE-REDUCTASE-RXN)
   an oxidized electron carrier + Aldehydes + H2O <-> Carboxylates + A(H2) + H+  (unknownCompartment1)
   Genes: RPPX_RS21665 or RPPX_RS21670 or RPPX_RS21675

133. protein methylthiotransferase (RXN0-6366)
   A(H2) + Asp(-) + 2 S-Adenosyl-L-methionine + S-sulfanyl-[sulfur acceptor] -> S-adenosyl-L-homocysteine + an oxidized electron carrier + 5'-deoxyadenosine + L-methionine + 2 H+ + 3-(methylsulfanyl)-L-aspartate residue + Unsulfurated-Sulfur-Acceptors  (unknownCompartment1)
   Genes: RPPX_RS03195

134. aldose sugar dehydrogenase (RXN0-6371)
   an oxidized electron carrier + Aldoses + H2O -> Aldonic-Acids + A(H2) + H+  (unknownCompartment1)
   Genes: RPPX_RS18330

135. hydroperoxidase;catalase-peroxidase (RXN-8667)
   A(H2) + hydrogen peroxide -> an oxidized electron carrier + 2 H2O  (unknownCompartment1)
   Genes: RPPX_RS25190

136. D-2-hydroxyglutarate dehydrogenase (RXN-14932)
   an oxidized electron carrier + (R)-2-hydroxyglutarate -> 2-oxoglutarate + A(H2)  (unknownCompartment1)
   Genes: RPPX_RS10730

137. 3-oxo-23,24-bisnorchol-4-en-22-CoA 1-dehydrogenase (RXN-12741)
   an oxidized electron carrier + 3-oxo-4-pregnene-20-carboxyl-CoA -> 3-oxo-23,24-bisnorchol-1,4-dien-22-yl-CoA + A(H2)  (unknownCompartment1)
   Genes: RPPX_RS20215 or RPPX_RS20240 or RPPX_RS20250 or RPPX_RS22915
   Evidence: PMID 21987574

138. cholest-4-en-3-one 1-dehydrogenase (RXN-12690)
   an oxidized electron carrier + cholest-4-en-3-one -> cholest-dien-3-one + A(H2)  (unknownCompartment1)
   Genes: RPPX_RS20215 or RPPX_RS20240 or RPPX_RS20250 or RPPX_RS22915

139. S-sulfanyl-[cysteine desulfurase]:[acceptor protein cysteine] sulfurtransferase;[cysteine desulfurase]-S-sulfanylcysteine:[acceptor protein]-cysteine sulfurtransferase (RXN-12587)
   C15812 + Unsulfurated-Sulfur-Acceptors <-> -Cys- + S-sulfanyl-[sulfur acceptor]  (unknownCompartment1)
   Genes: RPPX_RS04900 or RPPX_RS19385
   Evidence: PMID 12714048

140. cysteine desulfurtrase;cysteine desulfurase;L-cysteine desulfurase (RXN-12588)
   L-cysteine + Unsulfurated-Sulfur-Acceptors -> L-alanine + S-sulfanyl-[sulfur acceptor]  (unknownCompartment1)
   Genes: RPPX_RS04900 or RPPX_RS19385

141. alcohol dehydrogenase (ALCOHOL-DEHYDROG-GENERIC-RXN)
   NAD+ + Primary-Alcohols <-> Aldehydes + NADH + H+  (unknownCompartment1)
   Genes: RPPX_RS25790

142. AMP kinase (GTP) (RXN-14074)
   AMP + GTP -> ADP + GDP  (unknownCompartment1)
   Genes: RPPX_RS15250
   Evidence: PMID 8650159

143. GTP:adenosylcobinamide phosphotransferase (RXN-14063)
   adenosylcobinamide + GTP -> adenosyl-cobinamide phosphate + GDP + H+  (unknownCompartment1)
   Genes: RPPX_RS15830

144. 8-oxo-guanine diphosphate phosphatase;8-oxo-GDP diphosphatase (RXN-14002)
   8-oxo-GDP + H2O -> 8-oxo-GMP + H+ + phosphate  (unknownCompartment1)
   Genes: RPPX_RS14450
   Evidence: PMID 22556419

145. carbapenemase;beta-lactamase;PSE-4 beta-lactamase;penicillinase (BETA-LACTAMASE-RXN)
   Beta-Lactams + H2O -> CPD-8550 + H+  (unknownCompartment1)
   Genes: RPPX_RS23830

146. hydroperoxylinolenate reductase (RXN-13945)
   13(S)-HPOTE + NADPH + H+ -> 13(S)-HOT + NADP+ + H2O  (unknownCompartment1)
   Genes: RPPX_RS15865 or RPPX_RS16820
   Evidence: PMID 11418106

147. ATPase;ATP phosphatase;ATP triphosphatase (ATPASE-RXN)
   ATP + H2O -> ADP + H+ + phosphate  (unknownCompartment1)
   Genes: RPPX_RS05565

148. ATP pyrophosphatase (ATP-PYROPHOSPHATASE-RXN)
   ATP + H2O -> AMP + diphosphate + H+  (unknownCompartment1)
   Genes: RPPX_RS24925

149. nitrite reductase - NADH dependent (RXN-13854)
   3 NADH + nitrite + 5 H+ -> ammonium + 3 NAD+ + 2 H2O  (unknownCompartment1)
   Genes: RPPX_RS15965
   Evidence: PMID 4147887, 7030314, 6297458, 1435259

150. allantoin racemase (ALLANTOIN-RACEMASE-RXN)
   (S)-(+)-allantoin <-> (R)-(-)-allantoin  (unknownCompartment1)
   Genes: RPPX_RS01685

151. adenylate cyclase (ADENYLATECYC-RXN)
   ATP -> cyclic-AMP + diphosphate  (unknownCompartment1)
   Genes: RPPX_RS10375

152. cAMP phosphodiesterase (RXN0-5038)
   cyclic-AMP + H2O -> AMP + H+  (unknownCompartment1)
   Genes: RPPX_RS11920

153. acyl-acp:sn-glycerol-3-phosphate 1-O-acyltransferase (glycerol-3-phosphate acyltransferase) (RXN-17018)
   sn-glycerol 3-phosphate + Palmitoyl-ACP -> 1-palmitoyl-sn-glycerol 3-phosphate + Acyl carrier protein  (unknownCompartment1)
   Genes: RPPX_RS15320

154. acyl-[acp]:1-acyl-sn-glycerol-3-phosphate 2-O-acyltransferase (RXN0-6705)
   1-palmitoyl-sn-glycerol 3-phosphate + Palmitoyl-ACP -> Acyl carrier protein + dipalmitoyl phosphatidate  (unknownCompartment1)
   Genes: RPPX_RS16685

155. 3-hydroxyacyl-CoA-acyl carrier protein transferase (RXN-11785)
   CoA + (R)-3-Hydroxyacyl-[acyl-carrier protein] <-> Acyl carrier protein + D-3-HYDROXYACYL-COA  (unknownCompartment1)
   Genes: RPPX_RS14760
   Evidence: PMID 10788390

156. acyl-[acp]:1-acyl-sn-glycerol-3-phosphate 2-O-acyltransferase (RXN-17012)
   1-palmitoyl-sn-glycerol 3-phosphate + O-(S-9Z-hexadecenoylpantetheine-4'-phosphoryl)-L-serine residue -> Acyl carrier protein + 1-palmitoyl-2-palmitoleoyl-sn-glycerol 3-phosphate  (unknownCompartment1)
   Genes: RPPX_RS16685

157. acyl-[acp]:1-acyl-sn-glycerol-3-phosphate 2-O-acyltransferase (RXN-17024)
   1-palmitoyl-sn-glycerol 3-phosphate + Myristoyl-ACP -> Acyl carrier protein + 1-palmitoyl-2-myristoyl phosphatidate  (unknownCompartment1)
   Genes: RPPX_RS16685

158. acyl-CoA thioesterase;acyl-coA hydrolase (long chain) (ACYL-COA-HYDROLASE-RXN)
   ACYL-COA + H2O -> CoA + Carboxylates + H+  (unknownCompartment1)
   Genes: RPPX_RS09850 or RPPX_RS12935

159. acetylpolyamine amidohydrolase (ACETYLPUTRESCINE-DEACETYLASE-RXN)
   N-acetylputrescine + H2O -> acetate + putrescine  (unknownCompartment1)
   Genes: RPPX_RS09800 or RPPX_RS19945

160. 2-iminoacetate deaminase (RXN-13329)
   2-iminoacetate + H+ + H2O -> ammonium + glyoxylate  (unknownCompartment1)
   Genes: RPPX_RS06115

161. valine dehydrogenase (NAD+) (RXN-13184)
   NAD+ + L-valine + H2O <-> 3-methyl-2-oxobutanoate + ammonium + NADH + H+  (unknownCompartment1)
   Genes: RPPX_RS13975

162. NADPHX epimerase (RXN-13142)
   (R)-NADPHX -> (S)-NADPHX  (unknownCompartment1)
   Genes: RPPX_RS12010
   Evidence: PMID 21994945

163. (S)-NADPHX dehydratase (RXN-13141)
   ADP + (S)-NADPHX -> AMP + NADPH + H+ + phosphate  (unknownCompartment1)
   Genes: RPPX_RS12010
   Evidence: PMID 21994945

164. O6-alkylguanine-DNA-alkyltransferase;O-6-methylguanine-DNA methyltransferase (2.1.1.63-RXN)
   DNA (CONTAINING 6-O-METHYLGUANINE) + PROT-CYS -> DNA-Guanines + Protein-S-methyl-L-cysteine  (unknownCompartment1)
   Genes: RPPX_RS05645 or RPPX_RS23080

165. UMP phosphatase;5'-nucleotidase;ribonucleoside monophosphate phosphohydrolase;nucleoside 5'-monophosphate phosphatase;5'-ribonucleotidase;pyrimidine nucleotidase (5-NUCLEOTID-RXN)
   Ribonucleoside-Monophosphates + H2O -> phosphate + Ribonucleosides  (unknownCompartment1)
   Genes: RPPX_RS15535

166. L-serine dehydratase;L-serine ammonia-lyase;serine deaminase;L-serine deaminase (4.3.1.17-RXN)
   L-serine -> ammonium + pyruvate  (unknownCompartment1)
   Genes: RPPX_RS04190 or RPPX_RS07800 or RPPX_RS22735 or RPPX_RS23555

167. DNA-AP site lyase (4.2.99.18-RXN)
   DNA containing an apurinic/apyrimidinic site -> 3-terminal-unsaturated-sugars + 5-Phospho-terminated-DNAs + H+  (unknownCompartment1)
   Genes: RPPX_RS03665

168. DNA ligase (DNA-LIGASE-NAD+-RXN)
   3-Hydroxy-Terminated-DNAs + 5-Phospho-terminated-DNAs + NAD+ -> AMP + DNA-N + beta-nicotinamide D-ribonucleotide + H+  (unknownCompartment1)
   Genes: RPPX_RS01485 or RPPX_RS11680

169. 8-oxo-deoxyguanine diphosphate phosphatase;8-oxo-dGDP diphosphatase (RXN-12816)
   8-oxo-dGDP + H2O -> 8-oxo-dGMP + H+ + phosphate  (unknownCompartment1)
   Genes: RPPX_RS14450

170. acyl-[acp]:1-acyl-sn-glycerol-3-phosphate 2-O-acyltransferase (RXN0-5514)
   1-acyl-sn-glycerol 3-phosphate + Saturated-Fatty-Acyl-ACPs -> 2-3-4-Saturated-L-Phosphatidates + Acyl carrier protein  (unknownCompartment1)
   Genes: RPPX_RS16685

171. CTP:2,3,4-saturated L-phosphatidate cytidylyltransferase (RXN0-5515)
   2-3-4-Saturated-L-Phosphatidates + CTP + H+ -> CDP-1,2-diglyceride + diphosphate  (unknownCompartment1)
   Genes: RPPX_RS15420

172. lipoyl-protein ligase (RXN0-1138)
   Gcv-H + Lipoyl-ACP -> Acyl carrier protein + PROTEIN-LIPOYLLYSINE + H+  (unknownCompartment1)
   Genes: RPPX_RS12730

173. 3'(2'),5'-bisphosphate nucleotidase (325-BISPHOSPHATE-NUCLEOTIDASE-RXN)
   adenosine 3',5'-bisphosphate + H2O -> AMP + phosphate  (unknownCompartment1)
   Genes: RPPX_RS08045

174. methionine aminopeptidase (3.4.11.18-RXN)
   Protein-With-N-Terminal-Met + H2O -> L-methionine + N-Terminal amino acid  (unknownCompartment1)
   Genes: RPPX_RS15390 or RPPX_RS15955

175. diadenosine tetraphosphatase (3.6.1.41-RXN)
   bis(5'-adenosyl) tetraphosphate + H2O -> 2 ADP + 2 H+  (unknownCompartment1)
   Genes: RPPX_RS07270

176. peptide deformylase (3.5.1.88-RXN)
   (2S)-2-(formylamino)-4-(methylthio)butanoyl + H2O -> formate + (2S)-2-ammonio-4-(methylsulfanyl)butanoyl  (unknownCompartment1)
   Genes: RPPX_RS02680 or RPPX_RS09040

177. N-carbamoyl-L-amino-acid hydrolase (3.5.1.87-RXN)
   N-Carbamoyl-L-Amino-Acids + 2 H+ + H2O -> ammonium + CO2 + L-Amino-Acids  (unknownCompartment1)
   Genes: RPPX_RS00470 or RPPX_RS06105 or RPPX_RS19940